Glycerolipid metabolism in Streptococcus suis
Subsystem of 1307.4627 (emmamglass/PATHGENN), a genome-scale metabolic model of Streptococcus suis. It holds 8 reactions and 16 genes.
The model file names no subsystems; reactions are grouped by the subsystem or pathway that their identifiers have in BiGG, VMH, KEGG or MetaCyc, so a group may be only a fragment of its pathway.
Gene identifiers with a prefix, such as ssb:SSUBM407_1450, appear to be sequence matches in KEGG and can belong to other species.

- 2,3-Di-O-acyl-1-O-(6-O-alpha-D-galactosyl-beta-D-galactosyl)-D- glycerol + H2O <-> MGDG + alpha-D-Galactose in the cytosol. Digalactosyl-diacylglycerol galactohydrolase (EC 3.2.1.22), encoded by ssb:SSUBM407_1450 or ssui:T15_0159 or tpi:TREPR_1966.
- ATP + Glycerol <-> Glycerol-3-phosphate + ADP + H+ in the cytosol. ATP:glycerol 3-phosphotransferase (EC 2.7.1.30), encoded by ssb:SSUBM407_1156.
- ATP + Glycerone <-> ADP + H+ + Glycerone-phosphate in the cytosol. ATP:glycerone phosphotransferase (EC 2.7.1.29), encoded by llc:LACR_0250.
- Triglyceride + CoA <-> Acyl-CoA + 1,2-Diacyl-sn-glycerol in the cytosol. Acyl-Coa:1,2-Diacyl-Sn-Glycerol O-Acyltransferase (EC 2.3.1.20), encoded by rhb:NY08_4045.
- UDP-glucose + 1,2-Diacyl-sn-glycerol <-> Glcbeta1->3acyl2Gro + UDP in the cytosol. UDPglucose:1,2-diacylglycerol 3-D-glucosyltransferase (EC 2.4.1.157, 2.4.1.336), encoded by mpz:Marpi_0366 or mko:MKLM6_1824 or taci:TDSAC_0171.
- UDP-glucose + Glcbeta1->3acyl2Gro <-> Diglucosyl-diacylglycerol + UDP in the cytosol. Diglucosyl diacylglycerol synthase (EC 2.4.1.-, 2.4.1.315), encoded by mko:MKLM6_1824.
- Phosphatidylglycerol + Diglucosyl-diacylglycerol <-> Glycerophosphoglycoglycerolipid + 1,2-Diacyl-sn-glycerol in the cytosol. Phosphatidylglycerol:Membrane-Derived-Oligosaccharide-D-Glucose Glycerophosphotransferase (EC 2.7.8.20), encoded by prt:AUC31_15395 or sst:SSUST3_0718 or orn:DV701_17895 or cce:Ccel_3207.
- ATP + 1,2-Diacyl-sn-glycerol <-> 1,2-diacyl-sn-glycerol 3-phosphate + ADP + H+ in the cytosol. ATP:1,2-diacylglycerol 3-phosphotransferase (EC 2.7.1.107), encoded by apr:Apre_0330 or ssb:SSUBM407_0765 or bcoh:BC6307_11550.